AGORA2 Bacillus cereus HuA2 1: Aminosugar metabolism
Organism: Bacillus cereus HuA2 1
16 reactions and 31 genes.

reaction | equation | compartment | EC | gene rule | PMID
Phosphoacetylglucosamine Mutase | N-acetyl-D-glucosamine 6-phosphate(2-) <=> N-Acetyl-D-glucosamine 1-phosphate | cytosol | 5.4.2.3 | WP_002138211.1 or IG3_RS18205 | -
UDP-N-Acetylglucosamine Diphosphorylase | N-Acetyl-D-glucosamine 1-phosphate + H+ + UTP => Diphosphate + UDP-N-acetyl-alpha-D-glucosamine(2-) | cytosol | 2.7.7.23 | 1053201.3.4607_5_4.peg | -
UDP-N-acetylglucosamine 2-epimerase | UDP-N-acetyl-alpha-D-glucosamine(2-) <=> UDP-N-acetyl-D-mannosamine | cytosol | 5.1.3.14 | WP_002139123.1 or IG3_RS24135 | -
beta-1,4-N-acetylmannosaminyltransferase | UDP-N-acetyl-D-mannosamine + Undecaprenyl diphospho N-acetyl-glucosamine <=> N-Acetyl-beta-D-mannosaminyl-1,4-N-acetyl-D- glucosaminyldiphosphoundecaprenol + H+ + UDP | cytosol | 2.4.1.187 | IG3_RS23045 | -
UDP-N-acetyl-D-mannosamine oxidoreductase | H2O + 2 NAD+ + UDP-N-acetyl-D-mannosamine => 3 H+ + 2 NADH + UDP-N-acetyl-D-mannosaminouronate | cytosol | 1.1.1.336 | WP_002139548.1 | -
UDP-N-acetyl-D-glucosamine 2-epimerase (Hydrolysis) | H2O + UDP-N-acetyl-alpha-D-glucosamine(2-) <=> N-acetyl-D-mannosamine + H+ + UDP | cytosol | 3.2.1.183, 5.1.3.14, 5.1.3.7 | WP_002139123.1 or IG3_RS24135 | -
N-acetylneuraminate synthase | N-acetyl-D-mannosamine + H2O + Phosphoenolpyruvate => N-acetylneuraminate + phosphate | cytosol | 2.5.1.56, 4.1.3.19 | IG3_RS27140 or WP_002138745.1 | -
N-Acetyl-D-Mannosamine Kinase | N-acetyl-D-mannosamine + ATP => N-acetyl-D-mannosamine 6-phosphate(2-) + ADP + H+ | cytosol | 2.7.1.60 | IG3_RS28035 or IG3_RS06120 | -
N-Acetylneuraminate 9-Phosphate Pyruvate-Lyase (Pyruvate-Phosphorylating) | N-acetyl-D-mannosamine 6-phosphate(2-) + H2O + Phosphoenolpyruvate => N-Acetylneuraminate 9-phosphate + phosphate | cytosol | 2.5.1.57 | WP_002138745.1 | -
UDP-N-Acetylglucosamine 4-Epimerase | UDP-N-acetyl-alpha-D-glucosamine(2-) <=> UDP-N-acetyl-D-galactosamine(2-) | cytosol | 5.1.3.7 | WP_002134958.1 or WP_002016440.1 or IG3_RS03070 or IG3_RS27115 or IG3_RS22895 or IG3_RS22870 or WP_002134359.1 | -
UDP-N-acetylglucosamine 1-carboxyvinyltransferase (EC 2.5.1.7) | Phosphoenolpyruvate + UDP-N-acetyl-alpha-D-glucosamine(2-) <=> phosphate + UDP-N-acetyl-3-O-(1-carboxyvinyl)-D-glucosamine | cytosol | 2.5.1.7 | WP_002068497.1 or WP_002034893.1 or IG3_RS23700 or IG3_RS23450 | -
N-Acetylglucosamine-6-Phosphate Deacetylase | N-acetyl-D-glucosamine 6-phosphate(2-) + H2O => Acetate + D-Glucosamine 6-phosphate | cytosol | 3.5.1.25 | IG3_RS18035 or WP_002135564.1 or WP_002138178.1 or IG3_RS06105 | -
Glucosamine-6-Phosphate Deaminase | D-Glucosamine 6-phosphate + H2O => D-Fructose 6-phosphate + Ammonium | cytosol | 3.5.99.6 | IG3_RS18030 or WP_002138177.1 | -
Glutamine-Fructose-6-Phosphate Transaminase | D-Fructose 6-phosphate + L-glutamine => D-Glucosamine 6-phosphate + L-glutamate | cytosol | 2.6.1.16 | 1053201.3.6199.peg | -
CDPglucose 4,6-hydro-lyase | CDPglucose => CDP-4-dehydro-6-deoxy-D-glucose + H2O | cytosol | 4.2.1.45 | WP_002137750.1 or IG3_RS15575 | -
UDPglucosamine 4-epimerase | UDP-glucosamine <=> UDP-galactosamine | cytosol | - | WP_002134359.1 or IG3_RS22870 or IG3_RS03070 or IG3_RS27115 or IG3_RS22895 or WP_002016440.1 or WP_002134958.1 | -